AGORA 1.03 Varibaculum cambriense DSM 15806: Glycerophospholipid metabolism
Organism: Varibaculum cambriense DSM 15806
123 reactions and 17 genes.

- 1-hexadecanoyl-sn-glycerol 3-phosphate + Palmitoyl-CoA (n-C16:0CoA) -> Coenzyme A + 1,2-dihexadecanoyl-sn-glycerol 3-phosphate in the cytosol. palmitoyl-1-acylglycerol-3-phosphate O-acyltransferase, encoded by g.207318.CDS.1713 or g.207318.CDS.855.
- CTP + proton + 1,2-dihexadecanoyl-sn-glycerol 3-phosphate -> CDP-1,2-dihexadecanoylglycerol + Diphosphate in the cytosol. CDP-diacylglycerol synthetase (n-C16:0) (EC 2.7.7.41), encoded by g.207318.CDS.20.
- CDP-1,2-dihexadecanoylglycerol + Glycerol 3-phosphate -> CMP + proton + Phosphatidylglycerophosphate (dihexadecanoyl, n-C16:0) in the cytosol. Phosphatidylglycerol synthase (n-C16:0) (EC 2.7.8.5), encoded by g.207318.CDS.1142 or g.207318.CDS.1108.
- 1-anteisopentadecanoyl-sn-glycerol 3-phosphate (12-methyl-tetradecanoyl, anteiso-C15) + fa4coa,Anteiso-C15:0 CoA Anteisopentadecanoyl-CoA -> Coenzyme A + proton + 1,2-dianteisopentadecanoyl-sn-glycerol 3-phosphate (12-methyl-tetradecanoyl, anteiso-C15) in the cytosol. anteisopentadecanoyl-1-acylglycerol-3-phosphate O-acyltransferase, encoded by g.207318.CDS.855 or g.207318.CDS.1713.
- CTP + proton + 1,2-dianteisopentadecanoyl-sn-glycerol 3-phosphate (12-methyl-tetradecanoyl, anteiso-C15) -> CDP-1,2-dianteisopentadecanoylglycerol (12-methyl-tetradecanoyl, anteiso-C15) + Diphosphate in the cytosol. anteisopentadecanoyl-phosphatidate cytidylyltransferase, encoded by g.207318.CDS.20.
- CDP-1,2-dianteisopentadecanoylglycerol (12-methyl-tetradecanoyl, anteiso-C15) + Glycerol 3-phosphate -> CMP + proton + Phosphatidylglycerophosphate (12-methyl-tetradecanoyl, anteiso-C15) in the cytosol. anteisopentadecanoyl-CDPdiacylglycerolsn-glycerol-3-phosphate 3-phosphatidyltransferase, encoded by g.207318.CDS.1142 or g.207318.CDS.1108.
- 1-isotetradecanoyl-sn-glycerol 3-phosphate (12-methyl-tridecanoyl, iso-C14) + fa1coa,Iso-C14:0 CoA Isotetradecanoyl-CoA -> Coenzyme A + proton + 1,2-diisotetradecanoyl-sn-glycerol 3-phosphate (12-methyl-tridecanoyl, iso-C14) in the cytosol. isotetradecanoyl-1-acylglycerol-3-phosphate O-acyltransferase, encoded by g.207318.CDS.1713 or g.207318.CDS.855.
- CTP + proton + 1,2-diisotetradecanoyl-sn-glycerol 3-phosphate (12-methyl-tridecanoyl, iso-C14) -> CDP-1,2-diisotetradecanoylglycerol (12-methyl-tridecanoyl, iso-C14) + Diphosphate in the cytosol. isotetradecanoyl-phosphatidate cytidylyltransferase, encoded by g.207318.CDS.20.
- CDP-1,2-diisotetradecanoylglycerol (12-methyl-tridecanoyl, iso-C14) + Glycerol 3-phosphate -> CMP + proton + Phosphatidylglycerophosphate (12-methyltridecanoyl, iso-C14) in the cytosol. isotetradecanoyl-CDPdiacylglycerolsn-glycerol-3-phosphate 3-phosphatidyltransferase, encoded by g.207318.CDS.1108 or g.207318.CDS.1142.
- 1-isopentadecanoyl-sn-glycerol 3-phosphate (13-methyl-tetradecanoyl, iso-C15) + fa3coa,Iso-C15:0 CoA Isopentadecanoyl-CoA -> Coenzyme A + proton + 1,2-diisopentadecanoyl-sn-glycerol 3-phosphate (13-methyl-tetradecanoyl, iso-C15) in the cytosol. isopentadecanoyl-1-acylglycerol-3-phosphate O-acyltransferase, encoded by g.207318.CDS.855 or g.207318.CDS.1713.
- CTP + proton + 1,2-diisopentadecanoyl-sn-glycerol 3-phosphate (13-methyl-tetradecanoyl, iso-C15) -> CDP-1,2-diisopentadecanoylglycerol (13-methyl-tetradecanoyl, iso-C15) + Diphosphate in the cytosol. isopentadecanoyl-phosphatidate cytidylyltransferase, encoded by g.207318.CDS.20.
- CDP-1,2-diisopentadecanoylglycerol (13-methyl-tetradecanoyl, iso-C15) + Glycerol 3-phosphate -> CMP + proton + Phosphatidylglycerophosphate (13-methyltetradecanoyl, iso-C15) in the cytosol. isopentadecanoyl-CDPdiacylglycerolsn-glycerol-3-phosphate 3-phosphatidyltransferase, encoded by g.207318.CDS.1142 or g.207318.CDS.1108.
- 1-isohexadecanoyl-sn-glycerol 3-phosphate (14-methyl-pentadecanoyl, iso-C16) + fa6coa,Iso-C16:0 CoA Isohexadecanoyl-CoA -> Coenzyme A + proton + 1,2-diisohexadecanoyl-sn-glycerol 3-phosphate (14-methyl-pentadecanoyl, iso-C16) in the cytosol. isohexadecanoyl-1-acylglycerol-3-phosphate O-acyltransferase, encoded by g.207318.CDS.1713 or g.207318.CDS.855.
- CTP + proton + 1,2-diisohexadecanoyl-sn-glycerol 3-phosphate (14-methyl-pentadecanoyl, iso-C16) -> CDP-1,2-diisohexadecanoylglycerol (14-methyl-pentadecanoyl, iso-C16) + Diphosphate in the cytosol. isohexadecanoyl-phosphatidate cytidylyltransferase, encoded by g.207318.CDS.20.
- CDP-1,2-diisohexadecanoylglycerol (14-methyl-pentadecanoyl, iso-C16) + Glycerol 3-phosphate -> CMP + proton + Phosphatidylglycerophosphate (14-methylpentadecanoyl, iso-C16) in the cytosol. isohexadecanoyl-CDPdiacylglycerolsn-glycerol-3-phosphate 3-phosphatidyltransferase, encoded by g.207318.CDS.1142 or g.207318.CDS.1108.
- 1-acyl-sn-glycerol 3-phosphate(2-) + Dodecanoyl-ACP (n-C12:0ACP) -> acyl carrier protein + 1,2-didodecanoyl-sn-glycerol 3-phosphate in the cytosol. 1-tetradecanoyl-sn-glycerol 3-phosphate O-acyltransferase (n-C12:0) (EC 2.3.1.51), encoded by g.207318.CDS.855 or g.207318.CDS.1713.
- 2-methylbutanoyl-CoA(4-) + acyl carrier protein <-> 2-methylbutanoyl-ACP,2-methylbutyryl-ACP + Coenzyme A in the cytosol. 2-methylbutanoyl-CoA[acyl-carrier-protein] transferase, encoded by unknown gene.
- 14-methyl-hexa-decanoyl-ACP + Coenzyme A <-> acyl carrier protein + fa12coa,Anteiso-C17:0 CoA Anteisoheptadecanoyl-CoA in the cytosol. 14-methyl-hexa-decanoyl-ACP[acyl-carrier-protein] transferase, encoded by unknown gene.
- 15-methyl-hexa-decanoyl-ACP + Coenzyme A <-> acyl carrier protein + fa11coa, Iso-C17:0 CoA Isoheptadecanoyl-CoA in the cytosol. 15-methyl-hexa-decanoyl-ACP[acyl-carrier-protein] transferase, encoded by unknown gene.
- acyl carrier protein + Isovaleryl-CoA <-> 3-methylbutanoyl-ACP,isovaleryl-ACP + Coenzyme A in the cytosol. 3-methylbutanoyl-CoA[acyl-carrier-protein] transferase, encoded by unknown gene.
- Coenzyme A + Myristoyl-ACP (n-C14:0ACP) <-> acyl carrier protein + Tetradecanoyl-CoA (n-C14:0CoA) in the cytosol. tetradecanoyl-ACP[acyl-carrier-protein] transferase, encoded by unknown gene.
- 1-tetradecanoyl-sn-glycerol 3-phosphate + Tetradecanoyl-CoA (n-C14:0CoA) -> Coenzyme A + 1,2-ditetradecanoyl-sn-glycerol 3-phosphate in the cytosol. myristoyl-1-acylglycerol-3-phosphate O-acyltransferase, encoded by g.207318.CDS.855 or g.207318.CDS.1713.
- CTP + proton + 1,2-ditetradecanoyl-sn-glycerol 3-phosphate -> CDP-1,2-ditetradecanoylglycerol + Diphosphate in the cytosol. CDP-diacylglycerol synthetase (n-C14:0) (EC 2.7.7.41), encoded by g.207318.CDS.20.
- CDP-1,2-ditetradecanoylglycerol + Glycerol 3-phosphate -> CMP + proton + Phosphatidylglycerophosphate (ditetradecanoyl, n-C14:0) in the cytosol. Phosphatidylglycerol synthase (n-C14:0), encoded by g.207318.CDS.1108 or g.207318.CDS.1142.
- 1-isoheptadecanoyl-sn-glycerol 3-phosphate (15-methyl-hexadecanoyl, iso-C17) + fa11coa, Iso-C17:0 CoA Isoheptadecanoyl-CoA -> Coenzyme A + 1,2-diisoheptadecanoyl-sn-glycerol 3-phosphate (15-methyl-hexadecanoyl, iso-C17) in the cytosol. isoheptadecanoyl-1-acylglycerol-3-phosphate O-acyltransferase, encoded by g.207318.CDS.1713 or g.207318.CDS.855.
- CTP + proton + 1,2-diisoheptadecanoyl-sn-glycerol 3-phosphate (15-methyl-hexadecanoyl, iso-C17) -> CDP-1,2-diisoheptadecanoylglycerol (15-methyl-hexadecanoyl, iso-C17) + Diphosphate in the cytosol. isoheptadecanoyl-phosphatidate cytidylyltransferase, encoded by g.207318.CDS.20.
- CDP-1,2-diisoheptadecanoylglycerol (15-methyl-hexadecanoyl, iso-C17) + Glycerol 3-phosphate -> CMP + proton + Phosphatidylglycerophosphate (15-methyl-hexadecanoyl, iso-C17) in the cytosol. isoheptadecanoyl-CDPdiacylglycerolsn-glycerol-3-phosphate 3-phosphatidyltransferase, encoded by g.207318.CDS.1108 or g.207318.CDS.1142.
- Water + Phosphatidylglycerophosphate (15-methyl-hexadecanoyl, iso-C17) -> Phosphatidylglycerol (15-methyl-hexadecanoyl, iso-C17) + hydrogenphosphate in the cytosol. isoheptadecanoyl-Phosphatidylglycerophosphate phosphohydrolase, encoded by unknown gene.
- 2 Phosphatidylglycerol (15-methyl-hexadecanoyl, iso-C17) <-> cardiolipin (15-methyl-hexadecanoyl, iso-C17) + Glycerol in the cytosol. isoheptadecanoyl-cardiolipin synthase, encoded by g.207318.CDS.1191.
- 2 Phosphatidylglycerol (ditetradecanoyl, n-C14:0) <-> cardiolipin (tetratetradecanoyl, n-C14:0) + Glycerol in the cytosol. myristoyl-cardiolipin synthase, encoded by g.207318.CDS.1191.
- 2 Phosphatidylglycerol (dihexadecanoyl, n-C16:0) <-> cardiolipin (tetrahexadecanoyl, n-C16:0) + Glycerol in the cytosol. palmitoyl-cardiolipin synthase, encoded by g.207318.CDS.1191.
- 2 Phosphatidylglycerol (dioctadecanoyl, n-C18:0) <-> cardiolipin (tetraoctadecanoyl, n-C18:0) + Glycerol in the cytosol. stearoyl-cardiolipin synthase, encoded by g.207318.CDS.1191.
- 2 Phosphatidylglycerol (12-methyl-tetradecanoyl, anteiso-C15) <-> cardiolipin (12-methyl-tetradecanoyl, anteiso-C15) + Glycerol in the cytosol. anteisopentadecanoyl-cardiolipin synthase, encoded by g.207318.CDS.1191.
- 2 Phosphatidylglycerol (14-methyl-hexadecanoyl, anteiso-C17) <-> cardiolipin (14-methyl-hexadecanoyl, anteiso-C17) + Glycerol in the cytosol. anteisoheptadecanoyl-cardiolipin synthase, encoded by g.207318.CDS.1191.
- 2 Phosphatidylglycerol (12-methyltridecanoyl, iso-C14) <-> cardiolipin (12-methyl-tridecanoyl, iso-C14) + Glycerol in the cytosol. isotetradecanoyl-cardiolipin synthase, encoded by g.207318.CDS.1191.
- 2 Phosphatidylglycerol (13-methyltetradecanoyl, iso-C15) <-> cardiolipin (13-methyl-tetradecanoyl, iso-C15) + Glycerol in the cytosol. isopentadecanoyl-cardiolipin synthase, encoded by g.207318.CDS.1191.
- 2 Phosphatidylglycerol (14-methylpentadecanoyl, iso-C16) <-> cardiolipin (14-methyl-pentadecanoyl, iso-C16) + Glycerol in the cytosol. isohexadecanoyl-cardiolipin synthase, encoded by g.207318.CDS.1191.
- ATP + Glycerol -> ADP + Glycerol 3-phosphate + proton in the cytosol. Glycerol Kinase (EC 2.7.1.30), encoded by g.207318.CDS.35.
- Glycerol 3-phosphate + Octadecanoyl-ACP (n-C18:0ACP) -> 1-octadecanoyl-sn-glycerol 3-phosphate + acyl carrier protein in the cytosol. glycerol-3-phosphate acyltransferase (C18:0) (EC 2.3.1.15), no gene assigned.
- 1-octadecanoyl-sn-glycerol 3-phosphate + Stearoyl-CoA (n-C18:0CoA) -> Coenzyme A + 1,2-dioctadecanoyl-sn-glycerol 3-phosphate in the cytosol. stearoyl-1-acylglycerol-3-phosphate O-acyltransferase, encoded by g.207318.CDS.1713 or g.207318.CDS.855.
- CTP + proton + 1,2-dioctadecanoyl-sn-glycerol 3-phosphate -> CDP-1,2-dioctadecanoylglycerol + Diphosphate in the cytosol. CDP-diacylglycerol synthetase (n-C18:0) (EC 2.7.7.41), encoded by g.207318.CDS.20.
- CDP-1,2-dioctadecanoylglycerol + Glycerol 3-phosphate -> CMP + proton + Phosphatidylglycerophosphate (dioctadecanoyl, n-C18:0) in the cytosol. Phosphatidylglycerol synthase (n-C18:0) (EC 2.7.8.5), encoded by g.207318.CDS.1142 or g.207318.CDS.1108.
- Water + Phosphatidylglycerophosphate (dioctadecanoyl, n-C18:0) -> Phosphatidylglycerol (dioctadecanoyl, n-C18:0) + hydrogenphosphate in the cytosol. phosphatidylglycerol phosphate phosphatase (n-C18:0) (EC 3.1.3.27), encoded by unknown gene.
- CDP-1,2-dioctadecanoylglycerol + L-serine -> CMP + proton + phosphatidylserine (dioctadecanoyl, n-C18:0) in the cytosol. Phosphatidylserine syntase (n-C18:0) (EC 2.7.8.8), encoded by unknown gene.
- proton + phosphatidylserine (dioctadecanoyl, n-C18:0) -> carbon dioxide + phosphatidylethanolamine (dioctadecanoyl, n-C18:0) in the cytosol. Phosphatidylserine decarboxylase (n-C18:0) (EC 4.1.1.65), encoded by unknown gene.
- 1-octadecanoyl-sn-glycerol 3-phosphate + Octadecanoyl-ACP (n-C18:0ACP) -> acyl carrier protein + 1,2-dioctadecanoyl-sn-glycerol 3-phosphate in the cytosol. 1-octadecanoyl-sn-glycerol 3-phosphate O-acyltransferase (n-C18:0) (EC 2.3.1.51), encoded by g.207318.CDS.1713 or g.207318.CDS.855.
- 1-octadecanoyl-sn-glycerol 3-phosphate + Water -> Glycerol 3-phosphate + proton + octadecanoate (n-C18:0) in the cytosol. Lysophospholipase L1 (2-acylglycerophosphotidate, n-C18:0), encoded by g.207318.CDS.873.
- fa12coa,Anteiso-C17:0 CoA Anteisoheptadecanoyl-CoA + Glycerol 3-phosphate -> 1-anteisoheptadecanoyl-sn-glycerol 3-phosphate (14-methyl-hexadecanoyl, anteiso-C17) + Coenzyme A in the cytosol. anteisoheptadecanoyl-glycerol-3-phosphate O-acyltransferase, encoded by unknown gene.
- 1-anteisoheptadecanoyl-sn-glycerol 3-phosphate (14-methyl-hexadecanoyl, anteiso-C17) + fa12coa,Anteiso-C17:0 CoA Anteisoheptadecanoyl-CoA -> Coenzyme A + 1,2-dianteisoheptadecanoyl-sn-glycerol 3-phosphate (14-methyl-hexadecanoyl, anteiso-C17) in the cytosol. anteisoheptadecanoyl-1-acylglycerol-3-phosphate O-acyltransferase, encoded by g.207318.CDS.1713 or g.207318.CDS.855.
- CTP + proton + 1,2-dianteisoheptadecanoyl-sn-glycerol 3-phosphate (14-methyl-hexadecanoyl, anteiso-C17) -> CDP-1,2-dianteisoheptadecanoylglycerol (14-methyl-hexadecanoyl, anteiso-C17) + Diphosphate in the cytosol. anteisoheptadecanoyl-phosphatidate cytidylyltransferase, encoded by g.207318.CDS.20.
- CDP-1,2-dianteisoheptadecanoylglycerol (14-methyl-hexadecanoyl, anteiso-C17) + Glycerol 3-phosphate -> CMP + proton + Phosphatidylglycerophosphate (14-methyl-hexadecanoyl, anteiso-C17) in the cytosol. anteisoheptadecanoyl-CDPdiacylglycerolsn-glycerol-3-phosphate 3-phosphatidyltransferase, encoded by g.207318.CDS.1142 or g.207318.CDS.1108.
- Water + Phosphatidylglycerophosphate (14-methyl-hexadecanoyl, anteiso-C17) -> Phosphatidylglycerol (14-methyl-hexadecanoyl, anteiso-C17) + hydrogenphosphate in the cytosol. anteisoheptadecanoyl-Phosphatidylglycerophosphate phosphohydrolase, encoded by unknown gene.
- CDP-1,2-dianteisoheptadecanoylglycerol (14-methyl-hexadecanoyl, anteiso-C17) + L-serine -> CMP + proton + Phosphatidylserine (14-methyl-hexadecanoyl, anteiso-C17) in the cytosol. anteisoheptadecanoyl-CDPdiacylglycerol-serine O-phosphatidyltransferase, encoded by unknown gene.
- proton + Phosphatidylserine (14-methyl-hexadecanoyl, anteiso-C17) -> carbon dioxide + Phosphatidylethanolamine (14-methyl-hexadecanoyl, anteiso-C17) in the cytosol. anteisoheptadecanoyl-phosphatidylserine decarboxylase, encoded by unknown gene.
- Glycerol 3-phosphate + fa11coa, Iso-C17:0 CoA Isoheptadecanoyl-CoA -> 1-isoheptadecanoyl-sn-glycerol 3-phosphate (15-methyl-hexadecanoyl, iso-C17) + Coenzyme A in the cytosol. isoheptadecanoyl-glycerol-3-phosphate O-acyltransferase, encoded by unknown gene.
- Glycerol 3-phosphate + Nicotinamide adenine dinucleotide <-> Dihydroxyacetone phosphate + proton + Nicotinamide adenine dinucleotide - reduced in the cytosol. Glycerol-3-Phosphate Dehydrogenase (NAD) (EC 1.1.1.8, 1.1.1.94), encoded by (g.207318.CDS.1017 or g.207318.CDS.392 or g.207318.CDS.1105) or (g.207318.CDS.1017 or g.207318.CDS.392 or g.207318.CDS.1105).
- Glycerol 3-phosphate + Nicotinamide adenine dinucleotide phosphate <-> Dihydroxyacetone phosphate + proton + Nicotinamide adenine dinucleotide phosphate - reduced in the cytosol. glycerol-3-phosphate dehydrogenase (NADP) (EC 1.1.1.94), encoded by (g.207318.CDS.392 or g.207318.CDS.1017 or g.207318.CDS.1105) or (g.207318.CDS.1105 or g.207318.CDS.392 or g.207318.CDS.1017).
- Glycerol 3-phosphate + Ubiquinone-8 -> Dihydroxyacetone phosphate + Ubiquinol-8 in the cytosol. glycerol-3-phosphate dehydrogenase (ubiquinone-8), encoded by g.207318.CDS.1536 and g.207318.CDS.1588.
- Glycerol 3-phosphate + Menaquinone 8 -> Dihydroxyacetone phosphate + Menaquinol 8 in the cytosol. glycerol-3-phosphate dehydrogenase (menaquinone-8), encoded by g.207318.CDS.1536 and g.207318.CDS.1588.
- 2-Demethylmenaquinone 8 + Glycerol 3-phosphate -> 2-Demethylmenaquinol 8 + Dihydroxyacetone phosphate in the cytosol. glycerol-3-phosphate dehydrogenase (demethylmenaquinone-8) (EC 1.1.99.5), encoded by g.207318.CDS.1588 and g.207318.CDS.1536.
- Flavin adenine dinucleotide oxidized + Glycerol 3-phosphate -> Dihydroxyacetone phosphate + Flavin adenine dinucleotide reduced in the cytosol. glycerol 3 phosphate dehydrogenase FAD irreversible, encoded by g.207318.CDS.1536 or g.207318.CDS.1588.
- CDP-1,2-didodecanoylglycerol + Glycerol 3-phosphate -> CMP + proton + Phosphatidylglycerophosphate (didodecanoyl, n-C12:0) in the cytosol. Phosphatidylglycerol synthase (n-C12:0) (EC 2.7.8.5), encoded by g.207318.CDS.1142 or g.207318.CDS.1108.
- CDP-1,2-ditetradec-7-enoylglycerol + Glycerol 3-phosphate -> CMP + proton + Phosphatidylglycerophosphate (ditetradec-7-enoyl, n-C14:1) in the cytosol. Phosphatidylglycerol synthase (n-C14:1), encoded by g.207318.CDS.1142 or g.207318.CDS.1108.
- CDP-1,2-dihexadec-9-enoylglycerol + Glycerol 3-phosphate -> CMP + proton + Phosphatidylglycerophosphate (dihexadec-9-enoyl, n-C16:1) in the cytosol. Phosphatidylglycerol synthase (n-C16:1) (EC 2.7.8.5), encoded by g.207318.CDS.1142 or g.207318.CDS.1108.
- CDP-1,2-dioctadec-11-enoylglycerol + Glycerol 3-phosphate -> CMP + proton + Phosphatidylglycerophosphate (dioctadec-11-enoyl, n-C18:1) in the cytosol. Phosphatidylglycerol synthase (n-C18:1) (EC 2.7.8.5), encoded by g.207318.CDS.1142 or g.207318.CDS.1108.
- CDP-1,2-diisoheptadecanoylglycerol (15-methyl-hexadecanoyl, iso-C17) + L-serine -> CMP + proton + Phosphatidylserine (15-methyl-hexadecanoyl, iso-C17) in the cytosol. isoheptadecanoyl-CDPdiacylglycerol-serine O-phosphatidyltransferase, encoded by unknown gene.
- proton + Phosphatidylserine (15-methyl-hexadecanoyl, iso-C17) -> carbon dioxide + Phosphatidylethanolamine (15-methyl-hexadecanoyl, iso-C17) in the cytosol. isoheptadecanoyl-phosphatidylserine decarboxylase, encoded by unknown gene.
- CTP + proton + 1,2-didodecanoyl-sn-glycerol 3-phosphate -> CDP-1,2-didodecanoylglycerol + Diphosphate in the cytosol. CDP-diacylglycerol synthetase (n-C12:0) (EC 2.7.7.41), encoded by g.207318.CDS.20.
- 1-tetradecanoyl-sn-glycerol 3-phosphate + Myristoyl-ACP (n-C14:0ACP) -> acyl carrier protein + 1,2-ditetradecanoyl-sn-glycerol 3-phosphate in the cytosol. 1-tetradecanoyl-sn-glycerol 3-phosphate O-acyltransferase (n-C14:0) (EC 2.3.1.51), encoded by g.207318.CDS.855 or g.207318.CDS.1713.
- 1-tetradec-7-enoyl-sn-glycerol 3-phosphate + cis-tetradec-7-enoyl-[acyl-carrier protein] (n-C14:1) -> acyl carrier protein + 1,2-ditetradec-7-enoyl-sn-glycerol 3-phosphate in the cytosol. 1-tetradec-7-enoyl-sn-glycerol 3-phosphate O-acyltransferase (n-C14:1) (EC 2.3.1.51), encoded by g.207318.CDS.855 or g.207318.CDS.1713.
- CTP + proton + 1,2-ditetradec-7-enoyl-sn-glycerol 3-phosphate -> CDP-1,2-ditetradec-7-enoylglycerol + Diphosphate in the cytosol. CDP-diacylglycerol synthetase (n-C14:1) (EC 2.7.7.41), encoded by g.207318.CDS.20.
- 1-hexadecanoyl-sn-glycerol 3-phosphate + Palmitoyl-ACP (n-C16:0ACP) -> acyl carrier protein + 1,2-dihexadecanoyl-sn-glycerol 3-phosphate in the cytosol. 1-hexadecanoyl-sn-glycerol 3-phosphate O-acyltransferase (n-C16:0) (EC 2.3.1.51), encoded by g.207318.CDS.855 or g.207318.CDS.1713.
- 1-hexadec-9-enoyl-sn-glycerol 3-phosphate + cis-hexadec-9-enoyl-[acyl-carrier protein] (n-C16:1) -> acyl carrier protein + 1,2-dihexadec-9-enoyl-sn-glycerol 3-phosphate in the cytosol. 1-hexadec-7-enoyl-sn-glycerol 3-phosphate O-acyltransferase (n-C16:1) (EC 2.3.1.51), encoded by g.207318.CDS.1713 or g.207318.CDS.855.
- CTP + proton + 1,2-dihexadec-9-enoyl-sn-glycerol 3-phosphate -> CDP-1,2-dihexadec-9-enoylglycerol + Diphosphate in the cytosol. CDP-diacylglycerol synthetase (n-C16:1) (EC 2.7.7.41), encoded by g.207318.CDS.20.
- 1-octadec-11-enoyl-sn-glycerol 3-phosphate + cis-octadec-11-enoyl-[acyl-carrier protein] (n-C18:1) -> acyl carrier protein + 1,2-dioctadec-11-enoyl-sn-glycerol 3-phosphate in the cytosol. 1-octadec-7-enoyl-sn-glycerol 3-phosphate O-acyltransferase (n-C18:1) (EC 2.3.1.51), encoded by g.207318.CDS.855 or g.207318.CDS.1713.
- CTP + proton + 1,2-dioctadec-11-enoyl-sn-glycerol 3-phosphate -> CDP-1,2-dioctadec-11-enoylglycerol + Diphosphate in the cytosol. CDP-diacylglycerol synthetase (n-C18:1) (EC 2.7.7.41), encoded by g.207318.CDS.20.
- ATP + glycerone -> ADP + Dihydroxyacetone phosphate + proton in the cytosol. dihydroxyacetone kinase (EC 2.7.1.29), encoded by g.207318.CDS.1598.
- sn-Glycero-3-phosphocholine + Water -> Choline + Glycerol 3-phosphate + proton in the cytosol. Glycerophosphodiester Phosphodiesterase (Glycerophosphocholine) (EC 3.1.4.2, 3.1.4.46), encoded by g.207318.CDS.1593 or g.207318.CDS.277.
- 1-acyl-sn-glycerol 3-phosphate(2-) + Water -> laurate + Glycerol 3-phosphate + proton in the cytosol. Lysophospholipase L1 (2-acylglycerophosphotidate, n-C12:0), encoded by g.207318.CDS.873.
- 1-tetradecanoyl-sn-glycerol 3-phosphate + Water -> Glycerol 3-phosphate + proton + tetradecanoate (n-C14:0) in the cytosol. Lysophospholipase L1 (2-acylglycerophosphotidate, n-C14:0), encoded by g.207318.CDS.873.
- 1-tetradec-7-enoyl-sn-glycerol 3-phosphate + Water -> Glycerol 3-phosphate + proton + tetradecenoate (n-C14:1) in the cytosol. Lysophospholipase L1 (2-acylglycerophosphotidate, n-C14:1), encoded by g.207318.CDS.873.
- 1-hexadecanoyl-sn-glycerol 3-phosphate + Water -> Glycerol 3-phosphate + proton + Hexadecanoate (n-C16:0) in the cytosol. Lysophospholipase L1 (2-acylglycerophosphotidate, n-C16:0), encoded by g.207318.CDS.873.
- 1-hexadec-9-enoyl-sn-glycerol 3-phosphate + Water -> Glycerol 3-phosphate + proton + Hexadecenoate (n-C16:1) in the cytosol. Lysophospholipase L1 (2-acylglycerophosphotidate, n-C16:1), encoded by g.207318.CDS.873.
- 1-octadec-11-enoyl-sn-glycerol 3-phosphate + Water -> Glycerol 3-phosphate + proton + octadecenoate (n-C18:1) in the cytosol. Lysophospholipase L1 (2-acylglycerophosphotidate, n-C18:1), encoded by g.207318.CDS.873.
- 1-Acyl-sn-glycero-3-phosphoethanolamine (n-C12:0) + Water -> laurate + sn-Glycero-3-phosphoethanolamine + proton in the cytosol. Lysophospholipase L1 (2-acylglycerophosphoethanolamine, n-C12:0), encoded by g.207318.CDS.873.
- sn-Glycero-3-phosphoethanolamine + Water -> Ethanolamine + Glycerol 3-phosphate + proton in the cytosol. Glycerophosphodiester phosphodiesterase (Glycerophosphoethanolamine) (EC 3.1.4.2, 3.1.4.46), encoded by g.207318.CDS.277 or g.207318.CDS.1593.
- 1-Acyl-sn-glycero-3-phosphoethanolamine (n-C14:0) + Water -> sn-Glycero-3-phosphoethanolamine + proton + tetradecanoate (n-C14:0) in the cytosol. Lysophospholipase L1 (2-acylglycerophosphoethanolamine, n-C14:0), encoded by g.207318.CDS.873.
- 1-Acyl-sn-glycero-3-phosphoethanolamine (n-C14:1) + Water -> sn-Glycero-3-phosphoethanolamine + proton + tetradecenoate (n-C14:1) in the cytosol. Lysophospholipase L1 (2-acylglycerophosphoethanolamine, n-C14:1), encoded by g.207318.CDS.873.
- 1-Acyl-sn-glycero-3-phosphoethanolamine (n-C16:0) + Water -> sn-Glycero-3-phosphoethanolamine + proton + Hexadecanoate (n-C16:0) in the cytosol. Lysophospholipase L1 (2-acylglycerophosphoethanolamine, n-C16:0), encoded by g.207318.CDS.873.
- 1-Acyl-sn-glycero-3-phosphoethanolamine (n-C16:1) + Water -> sn-Glycero-3-phosphoethanolamine + proton + Hexadecenoate (n-C16:1) in the cytosol. Lysophospholipase L1 (2-acylglycerophosphoethanolamine, n-C16:1), encoded by g.207318.CDS.873.
- 1-Acyl-sn-glycero-3-phosphoethanolamine (n-C18:0) + Water -> sn-Glycero-3-phosphoethanolamine + proton + octadecanoate (n-C18:0) in the cytosol. Lysophospholipase L1 (2-acylglycerophosphoethanolamine, n-C18:0), encoded by g.207318.CDS.873.
- 1-Acyl-sn-glycero-3-phosphoethanolamine (n-C18:1) + Water -> sn-Glycero-3-phosphoethanolamine + proton + octadecenoate (n-C18:1) in the cytosol. Lysophospholipase L1 (2-acylglycerophosphoethanolamine, n-C18:1), encoded by g.207318.CDS.873.
- 1-Acyl-sn-glycero-3-phosphoglycerol (n-C12:0) + Water -> laurate + Glycerophosphoglycerol + proton in the cytosol. Lysophospholipase L1 (2-acylglycerophosphoglycerol, n-C12:0), encoded by g.207318.CDS.873.
- Glycerophosphoglycerol + Water -> Glycerol 3-phosphate + Glycerol + proton in the cytosol. Glycerophosphodiester phosphodiesterase (Glycerophosphoglycerol) (EC 3.1.4.46), encoded by g.207318.CDS.277 or g.207318.CDS.1593.
- 1-Acyl-sn-glycero-3-phosphoglycerol (n-C14:0) + Water -> Glycerophosphoglycerol + proton + tetradecanoate (n-C14:0) in the cytosol. Lysophospholipase L1 (2-acylglycerophosphoglycerol, n-C14:0), encoded by g.207318.CDS.873.
- 1-Acyl-sn-glycero-3-phosphoglycerol (n-C14:1) + Water -> Glycerophosphoglycerol + proton + tetradecenoate (n-C14:1) in the cytosol. Lysophospholipase L1 (2-acylglycerophosphoglycerol, n-C14:1), encoded by g.207318.CDS.873.
- 1-Acyl-sn-glycero-3-phosphoglycerol (n-C16:0) + Water -> Glycerophosphoglycerol + proton + Hexadecanoate (n-C16:0) in the cytosol. Lysophospholipase L1 (2-acylglycerophosphoglycerol, n-C16:0), encoded by g.207318.CDS.873.
- 1-Acyl-sn-glycero-3-phosphoglycerol (n-C16:1) + Water -> Glycerophosphoglycerol + proton + Hexadecenoate (n-C16:1) in the cytosol. Lysophospholipase L1 (2-acylglycerophosphoglycerol, n-C16:1), encoded by g.207318.CDS.873.
- 1-Acyl-sn-glycero-3-phosphoglycerol (n-C18:0) + Water -> Glycerophosphoglycerol + proton + octadecanoate (n-C18:0) in the cytosol. Lysophospholipase L1 (2-acylglycerophosphoglycerol, n-C18:0), encoded by g.207318.CDS.873.
- 1-Acyl-sn-glycero-3-phosphoglycerol (n-C18:1) + Water -> Glycerophosphoglycerol + proton + octadecenoate (n-C18:1) in the cytosol. Lysophospholipase L1 (2-acylglycerophosphoglycerol, n-C18:1), encoded by g.207318.CDS.873.
- 2-dodecanoyl-sn-glycerol 3-phosphate + Water -> laurate + Glycerol 3-phosphate + 2 proton in the cytosol. Lysophospholipase L2 (2-acylglycerophosphotidate, n-C12:0) (EC 3.1.1.5), encoded by g.207318.CDS.873.
- 2-tetradecanoyl-sn-glycerol 3-phosphate + Water -> Glycerol 3-phosphate + 2 proton + tetradecanoate (n-C14:0) in the cytosol. Lysophospholipase L2 (2-acylglycerophosphotidate, n-C14:0) (EC 3.1.1.5), encoded by g.207318.CDS.873.
- 2-tetradec-7-enoyl-sn-glycerol 3-phosphate + Water -> Glycerol 3-phosphate + 2 proton + tetradecenoate (n-C14:1) in the cytosol. Lysophospholipase L2 (2-acylglycerophosphotidate, n-C14:1) (EC 3.1.1.5), encoded by g.207318.CDS.873.
- 2-hexadecanoyl-sn-glycerol 3-phosphate + Water -> Glycerol 3-phosphate + 2 proton + Hexadecanoate (n-C16:0) in the cytosol. Lysophospholipase L2 (2-acylglycerophosphotidate, n-C16:0) (EC 3.1.1.5), encoded by g.207318.CDS.873.
- 2-hexadec-9-enoyl-sn-glycerol 3-phosphate + Water -> Glycerol 3-phosphate + 2 proton + Hexadecenoate (n-C16:1) in the cytosol. Lysophospholipase L2 (2-acylglycerophosphotidate, n-C16:1), encoded by g.207318.CDS.873.
- 2-octadecanoyl-sn-glycerol 3-phosphate + Water -> Glycerol 3-phosphate + 2 proton + octadecanoate (n-C18:0) in the cytosol. Lysophospholipase L2 (2-acylglycerophosphotidate, n-C18:0) (EC 3.1.1.5), encoded by g.207318.CDS.873.
- 2-octadec-11-enoyl-sn-glycerol 3-phosphate + Water -> Glycerol 3-phosphate + 2 proton + octadecenoate (n-C18:1) in the cytosol. Lysophospholipase L2 (2-acylglycerophosphotidate, n-C18:1), encoded by g.207318.CDS.873.
- 2-Acyl-sn-glycero-3-phosphoethanolamine (n-C12:0) + Water -> laurate + sn-Glycero-3-phosphoethanolamine + proton in the cytosol. Lysophospholipase L2 (2-acylglycerophosphoethanolamine, n-C12:0), encoded by g.207318.CDS.873.
- 2-Acyl-sn-glycero-3-phosphoethanolamine (n-C14:0) + Water -> sn-Glycero-3-phosphoethanolamine + proton + tetradecanoate (n-C14:0) in the cytosol. Lysophospholipase L2 (2-acylglycerophosphoethanolamine, n-C14:0), encoded by g.207318.CDS.873.
- 2-Acyl-sn-glycero-3-phosphoethanolamine (n-C14:1) + Water -> sn-Glycero-3-phosphoethanolamine + proton + tetradecenoate (n-C14:1) in the cytosol. Lysophospholipase L2 (2-acylglycerophosphoethanolamine, n-C14:1), encoded by g.207318.CDS.873.
- 2-Acyl-sn-glycero-3-phosphoethanolamine (n-C16:0) + Water -> sn-Glycero-3-phosphoethanolamine + proton + Hexadecanoate (n-C16:0) in the cytosol. Lysophospholipase L2 (2-acylglycerophosphoethanolamine, n-C16:0) (EC 3.1.1.5), encoded by g.207318.CDS.873.
- 2-Acyl-sn-glycero-3-phosphoethanolamine (n-C16:1) + Water -> sn-Glycero-3-phosphoethanolamine + proton + Hexadecenoate (n-C16:1) in the cytosol. Lysophospholipase L2 (2-acylglycerophosphoethanolamine, n-C16:1), encoded by g.207318.CDS.873.
- 2-Acyl-sn-glycero-3-phosphoethanolamine (n-C18:0) + Water -> sn-Glycero-3-phosphoethanolamine + proton + octadecanoate (n-C18:0) in the cytosol. Lysophospholipase L2 (2-acylglycerophosphoethanolamine, n-C18:0) (EC 3.1.1.5), encoded by g.207318.CDS.873.
- 2-Acyl-sn-glycero-3-phosphoethanolamine (n-C18:1) + Water -> sn-Glycero-3-phosphoethanolamine + proton + octadecenoate (n-C18:1) in the cytosol. Lysophospholipase L2 (2-acylglycerophosphoethanolamine, n-C18:1), encoded by g.207318.CDS.873.
- 2-Acyl-sn-glycero-3-phosphoglycerol (n-C12:0) + Water -> laurate + Glycerophosphoglycerol + proton in the cytosol. Lysophospholipase L2 (2-acylglycerophosphoglycerol, n-C12:0), encoded by g.207318.CDS.873.
- 2-Acyl-sn-glycero-3-phosphoglycerol (n-C14:0) + Water -> Glycerophosphoglycerol + proton + tetradecanoate (n-C14:0) in the cytosol. Lysophospholipase L2 (2-acylglycerophosphoglycerol, n-C14:0), encoded by g.207318.CDS.873.
- 2-Acyl-sn-glycero-3-phosphoglycerol (n-C14:1) + Water -> Glycerophosphoglycerol + proton + tetradecenoate (n-C14:1) in the cytosol. Lysophospholipase L2 (2-acylglycerophosphoglycerol, n-C14:1), encoded by g.207318.CDS.873.
- 2-Acyl-sn-glycero-3-phosphoglycerol (n-C16:0) + Water -> Glycerophosphoglycerol + proton + Hexadecanoate (n-C16:0) in the cytosol. Lysophospholipase L2 (2-acylglycerophosphoglycerol, n-C16:0), encoded by g.207318.CDS.873.
- 2-Acyl-sn-glycero-3-phosphoglycerol (n-C16:1) + Water -> Glycerophosphoglycerol + proton + Hexadecenoate (n-C16:1) in the cytosol. Lysophospholipase L2 (2-acylglycerophosphoglycerol, n-C16:1), encoded by g.207318.CDS.873.
- 2-Acyl-sn-glycero-3-phosphoglycerol (n-C18:0) + Water -> Glycerophosphoglycerol + proton + octadecanoate (n-C18:0) in the cytosol. Lysophospholipase L2 (2-acylglycerophosphoglycerol, n-C18:0), encoded by g.207318.CDS.873.
- 2-Acyl-sn-glycero-3-phosphoglycerol (n-C18:1) + Water -> Glycerophosphoglycerol + proton + octadecenoate (n-C18:1) in the cytosol. Lysophospholipase L2 (2-acylglycerophosphoglycerol, n-C18:1), encoded by g.207318.CDS.873.
- Acetoacetyl-ACP + carbon dioxide + Coenzyme A -> Acetyl-CoA + proton + Malonyl-[acyl-carrier protein] in the cytosol. Malonyl-ACP synthase, encoded by unknown gene.
- CTP + O-phosphonatoethanaminium(1-) + proton -> CDP-ethanolamine(1-) + Diphosphate in the cytosol. Phosphoethanolamine Cytidyltransferase (EC 2.7.7.14), encoded by g.207318.CDS.1125.

Genes: g.207318.CDS.855, g.207318.CDS.1713, g.207318.CDS.1191, g.207318.CDS.20, g.207318.CDS.1598, g.207318.CDS.1017, g.207318.CDS.392, g.207318.CDS.1105, g.207318.CDS.1536, g.207318.CDS.1588, g.207318.CDS.35, g.207318.CDS.1593, g.207318.CDS.277, g.207318.CDS.873, g.207318.CDS.1125, g.207318.CDS.1142, g.207318.CDS.1108